Carbohydrate Metabolism in an organism or community that the file does not name
Subsystem of SRR9275549.asm1 (Gibbons-Lab/2021_microbiome_course_data), a genome-scale metabolic model of an organism or community that the file does not name. It holds 8 reactions and 5 genes.
The model file names no subsystems; reactions are grouped by the subsystem or pathway that their identifiers have in BiGG, VMH, KEGG or MetaCyc, so a group may be only a fragment of its pathway.

1. Acetate CoA ligase AMP-forming (ACOAM)
   Acetate + ATP => Acetyl adenylate + Diphosphate  (cytosol)
   Genes: k141_79_9

2. Acetyl adenylate CoA ligase AMP-forming (AACLAM)
   Acetyl adenylate + CoA <=> Acetyl-CoA + AMP  (cytosol)
   Genes: k141_79_9

3. Alpha-D-Glucose 1-epimerase (GLCE)
   D-Glucose <=> Beta-D-Glucose  (cytosol)
   Genes: k141_102_17

4. ATP D-glucose 6-phosphotransferase (GLCBPP)
   ATP + Beta-D-Glucose => ADP + Beta D glucose 6 phosphate + H+  (cytosol)
   Genes: k141_49_78

5. Gluconokinase (GNK_1)
   ATP + D-Gluconate => 6-Phospho-D-gluconate + ADP + H+  (cytosol)

6. Aldose 1-epimerase (GalMr), EC 5.1.3.3
   Alpha D-glucose <=> D-Glucose  (cytosol)
   Genes: k141_106_128
   MetaNetX MNXR137960

7. Hexokinase (D-glucose:ATP) (HEX1_1)
   ATP + D-Glucose => ADP + D-Glucose 6-phosphate + H+  (cytosol)
   Genes: k141_49_78

8. NAD synthase (nh3) (NADS1_1)
   ATP + Deamino-NAD+ + Ammonium => AMP + NAD+ + Diphosphate + H+  (cytosol)
   Genes: k141_88_25

Genes: k141_79_9, k141_49_78, k141_102_17, k141_106_128, k141_88_25